One subsystem of filtered-Reactions.tbl (DriesClose/Validation-PaRMMoSaHN), a genome-scale metabolic model of an organism or community that the file does not name: 6 reactions and 1 gene.

1. Carbamoyl-phosphate:L-ornithine carbamoyltransferase, EC 2.1.3.3
   Carbamoylphosphate + Ornithine → H+ + Phosphate + Citrulline  (cytosol)

2. trans-4-Hydroxy-L-proline:NAD+ 5-oxidoreductase, EC 1.5.1.2
   NAD + trans-4-Hydroxy-L-proline → 2 H+ + NADH + 3-Hydroxy-L-1-pyrroline-5-carboxylate  (cytosol)
   Genes: NOEMGP_21100

3. trans-4-Hydroxy-L-proline:NADP+ 5-oxidoreductase, EC 1.5.1.2
   NADP + trans-4-Hydroxy-L-proline → 2 H+ + NADPH + 3-Hydroxy-L-1-pyrroline-5-carboxylate  (cytosol)
   Genes: NOEMGP_21100

4. L-Proline:NAD+ 5-oxidoreductase, EC 1.5.1.2
   2 H+ + NADH + 1-Pyrroline-5-carboxylate → NAD + L-Proline  (cytosol)
   Genes: NOEMGP_21100

5. proline oxidase, EC 1.5.1.2
   L-Proline + Ubiquinone-8 → H+ + 1-Pyrroline-5-carboxylate + Ubiquinol-8  (cytosol)
   Genes: NOEMGP_21100

6. L-Proline:NADP+ 5-oxidoreductase, EC 1.5.1.2
   2 H+ + NADPH + 1-Pyrroline-5-carboxylate → NADP + L-Proline  (cytosol)
   Genes: NOEMGP_21100

Subsystem: PWY-8187